BiGGr 562_58452: Inorganic Ion Transport and Metabolism
Organism: Escherichia coli (genome 562.58452)
68 reactions and 68 genes.
The model file names no subsystems; reactions are grouped by the subsystem or pathway that their identifiers have in BiGG, VMH, KEGG or MetaCyc, so a group may be only a fragment of its pathway.

1. sulfate transport via ABC system (periplasm), EC 3.6.3.25
   ATP(4-) [cytosol] + water [cytosol] + sulfate [periplasm] → ADP(3-) [cytosol] + hydron [cytosol] + hydrogenphosphate [cytosol] + sulfate [cytosol]
   Genes: (OKBOCJPD_01253 and OKBOCJPD_01252 and OKBOCJPD_01254 and OKBOCJPD_01251) or (OKBOCJPD_02975 and OKBOCJPD_02974 and OKBOCJPD_02976) or (OKBOCJPD_01254 and OKBOCJPD_01253 and OKBOCJPD_01252 and OKBOCJPD_04206)

2. nitrite transport in via proton symport, reversible (periplasm)
   hydron [periplasm] + nitrite [periplasm] ⇌ hydron [cytosol] + nitrite [cytosol]
   Genes: OKBOCJPD_02535 or OKBOCJPD_00347

3. chloride transport out via proton antiport (2:1) (periplasm)
   2 chloride [periplasm] + hydron [cytosol] → 2 chloride [cytosol] + hydron [periplasm]
   Genes: OKBOCJPD_03571

4. potassium transport in via proton symport (periplasm)
   hydron [periplasm] + potassium(1+) [periplasm] → hydron [cytosol] + potassium(1+) [cytosol]
   Genes: (OKBOCJPD_04282 and OKBOCJPD_02438 and OKBOCJPD_00426) or OKBOCJPD_02493 or (OKBOCJPD_02438 and OKBOCJPD_02362 and OKBOCJPD_00426) or OKBOCJPD_04379

5. selenate glutathione reductase
   4 glutathionate(1-) + 2 hydron + selenite(2-) → selenodiglutathione(2-) + glutathione disulfide(2-) + 3 water  (cytosol)
   Rhea 34903

6. selenate glutathione reductase II
   selenodiglutathione(2-) + hydron + NADPH(4-) → glutathioselenol(1-) + glutathionate(1-) + NADP(3-)  (cytosol)
   Rhea 34927

7. selenate glutathione reductase III
   glutathioselenol(1-) + NADPH(4-) → glutathionate(1-) + NADP(3-) + selanide  (cytosol)
   Rhea 34931

8. arsenate reductase, EC 1.20.4.1
   arsenate(3-) + 2 glutathionate(1-) → arsenite(3-) + glutathione disulfide(2-) + water  (cytosol)
   Genes: OKBOCJPD_01187

9. magnesium (Mg+2) transport in/out via proton antiport (periplasm)
   2 hydron [cytosol] + magnesium(2+) [periplasm] ⇌ 2 hydron [periplasm] + magnesium(2+) [cytosol]

10. aerobactin secretion (to periplasm)
   aerobactinate(3-) [cytosol] + hydron [periplasm] → aerobactinate(3-) [periplasm] + hydron [cytosol]

11. enterochelin transport (secretion periplasm)
   enterobactin [periplasm] + hydron [periplasm] → enterobactin [extracellular space] + hydron [cytosol]
   Genes: OKBOCJPD_00682

12. ferroxidase, EC 1.16.3.1
   4 iron(2+) + 4 hydron + dioxygen → 4 iron(3+) + 2 water  (periplasm)
   Genes: OKBOCJPD_03598 or OKBOCJPD_00379
   Rhea 11148

13. iron (III) transport via ABC system (periplasm to cytoplasm), EC 3.6.3.30
   ATP(4-) [cytosol] + iron(3+) [periplasm] + water [cytosol] → ADP(3-) [cytosol] + iron(3+) [cytosol] + hydron [cytosol] + hydrogenphosphate [cytosol]

14. cadmium (Cd+2) transport out via proton antiport (periplasm)
   cadmium(2+) [cytosol] + hydron [periplasm] → cadmium(2+) [periplasm] + hydron [cytosol]
   Genes: OKBOCJPD_04208 or OKBOCJPD_02987

15. cadmium (+2) transport in via permease (no H+)
   cadmium(2+) [periplasm] → cadmium(2+) [cytosol]
   Genes: OKBOCJPD_00678

16. Cadmium (Cd+2) ABC transporter (periplasm), EC 3.6.3.3, 3.6.3.46
   ATP(4-) [cytosol] + cadmium(2+) [cytosol] + water [cytosol] → ADP(3-) [cytosol] + cadmium(2+) [periplasm] + hydron [cytosol] + hydrogenphosphate [cytosol]
   Genes: OKBOCJPD_00249

17. iron (II) transport in via proton symport (periplasm)
   iron(2+) [periplasm] + hydron [periplasm] → iron(2+) [cytosol] + hydron [cytosol]
   Genes: OKBOCJPD_01286

18. iron (Fe+2) transport out via proton antiport (periplasm)
   iron(2+) [cytosol] + hydron [periplasm] → iron(2+) [periplasm] + hydron [cytosol]
   Genes: OKBOCJPD_04208

19. iron (II) transport via ABC system (periplasm)
   ATP(4-) [cytosol] + iron(2+) [periplasm] + water [cytosol] → ADP(3-) [cytosol] + iron(2+) [cytosol] + hydron [cytosol] + hydrogenphosphate [cytosol]
   Genes: OKBOCJPD_00306

20. iron (+2) transport in via permease (no H+)
   iron(2+) [periplasm] → iron(2+) [cytosol]
   Genes: OKBOCJPD_00678

21. sodium proton antiporter (H:NA is 1.5) (periplasm)
   3 hydron [periplasm] + 2 sodium(1+) [cytosol] → 3 hydron [cytosol] + 2 sodium(1+) [periplasm]
   Genes: OKBOCJPD_02578

22. calcium / sodium antiporter (1:1)
   calcium(2+) [cytosol] + sodium(1+) [periplasm] ⇌ calcium(2+) [periplasm] + sodium(1+) [cytosol]
   Genes: OKBOCJPD_00517

23. sodium proton antiporter (H:NA is 2) (periplasm)
   2 hydron [periplasm] + sodium(1+) [cytosol] → 2 hydron [cytosol] + sodium(1+) [periplasm]
   Genes: OKBOCJPD_03699

24. sodium transport out via proton antiport (cytoplasm to periplasm)
   hydron [periplasm] + sodium(1+) [cytosol] → hydron [cytosol] + sodium(1+) [periplasm]
   Genes: OKBOCJPD_02895 or OKBOCJPD_02543

25. zinc (Zn+2) transport out via proton antiport (periplasm)
   hydron [periplasm] + zinc(2+) [cytosol] → hydron [cytosol] + zinc(2+) [periplasm]
   Genes: OKBOCJPD_04208 or OKBOCJPD_02987

26. zinc (Zn+2) transport via ABC system (periplasm), EC 3.6.3.5
   ATP(4-) [cytosol] + water [cytosol] + zinc(2+) [periplasm] → ADP(3-) [cytosol] + hydron [cytosol] + hydrogenphosphate [cytosol] + zinc(2+) [cytosol]
   Genes: OKBOCJPD_01831 and OKBOCJPD_01832 and OKBOCJPD_01833

27. Zinc (Zn+2) ABC transporter, efflux (periplasm), EC 3.6.3.5
   ATP(4-) [cytosol] + water [cytosol] + zinc(2+) [cytosol] → ADP(3-) [cytosol] + hydron [cytosol] + hydrogenphosphate [cytosol] + zinc(2+) [periplasm]
   Genes: OKBOCJPD_00249

28. zinc transport in via permease (no H+)
   zinc(2+) [periplasm] → zinc(2+) [cytosol]
   Genes: OKBOCJPD_00678

29. potassium transport out via proton antiport (periplasm)
   hydron [periplasm] + potassium(1+) [cytosol] → hydron [cytosol] + potassium(1+) [periplasm]
   Genes: OKBOCJPD_00364 or OKBOCJPD_03670 or OKBOCJPD_02543 or OKBOCJPD_02895

30. Potassium ABC transporter (periplasm), EC 3.6.3.10, 3.6.3.12
   ATP(4-) [cytosol] + water [cytosol] + potassium(1+) [periplasm] → ADP(3-) [cytosol] + hydron [cytosol] + potassium(1+) [cytosol] + hydrogenphosphate [cytosol]
   Genes: OKBOCJPD_03046 and OKBOCJPD_03047 and OKBOCJPD_03048

31. mercury (Hg+2) transport out via proton antiport (periplasm)
   hydron [periplasm] + mercury(2+) [cytosol] → hydron [cytosol] + mercury(2+) [periplasm]
   Genes: OKBOCJPD_04208

32. sulfate transport in via proton symport (periplasm to cytoplasm)
   hydron [periplasm] + sulfate [periplasm] → hydron [cytosol] + sulfate [cytosol]
   Genes: OKBOCJPD_01262

33. Cuprous Oxidase (Cu+1), EC 1.16.3
   4 copper(1+) + 4 hydron + dioxygen → 4 copper(2+) + 2 water  (periplasm)
   Genes: OKBOCJPD_03598
   Rhea 30083

34. copper transport in via permease (no H+)
   copper(2+) [periplasm] → copper(2+) [cytosol]
   Genes: OKBOCJPD_00678

35. Copper (Cu+2) ABC transporter (periplasm), EC 3.6.3, 3.6.3.4
   ATP(4-) [cytosol] + copper(2+) [cytosol] + water [cytosol] → ADP(3-) [cytosol] + copper(2+) [periplasm] + hydron [cytosol] + hydrogenphosphate [cytosol]
   Genes: OKBOCJPD_00249

36. cobalt (Co+2) transport out via proton antiport (periplasm)
   cobalt(2+) [cytosol] + hydron [periplasm] → cobalt(2+) [periplasm] + hydron [cytosol]
   Genes: OKBOCJPD_02987 or OKBOCJPD_04208

37. cobalt transport in via permease (no H+)
   cobalt(2+) [periplasm] → cobalt(2+) [cytosol]
   Genes: OKBOCJPD_00678 or OKBOCJPD_04315

38. Cobalt (Co+2) ABC transporter (periplasm)
   ATP(4-) [cytosol] + cobalt(2+) [cytosol] + water [cytosol] → ADP(3-) [cytosol] + cobalt(2+) [periplasm] + hydron [cytosol] + hydrogenphosphate [cytosol]
   Genes: OKBOCJPD_00249

39. calcium (Ca+2) transport out via proton antiport (periplasm)
   calcium(2+) [cytosol] + hydron [periplasm] → calcium(2+) [periplasm] + hydron [cytosol]
   Genes: OKBOCJPD_02543

40. nickle (Ni+2) transport out via proton antiport (periplasm)
   hydron [periplasm] + nickel(2+) [cytosol] → hydron [cytosol] + nickel(2+) [periplasm]
   Genes: OKBOCJPD_04208 or OKBOCJPD_02987

41. nickel transport via ABC system (uptake, periplasm), EC 3.6.3.24
   ATP(4-) [cytosol] + water [cytosol] + nickel(2+) [periplasm] → ADP(3-) [cytosol] + hydron [cytosol] + nickel(2+) [cytosol] + hydrogenphosphate [cytosol]
   Genes: (OKBOCJPD_00238 and OKBOCJPD_00242 and OKBOCJPD_00239 and OKBOCJPD_00241 and OKBOCJPD_00240) or OKBOCJPD_03873

42. Nickle (Ni+2) ABC transporter (periplasm), EC 3.6.3.24
   ATP(4-) [cytosol] + water [cytosol] + nickel(2+) [cytosol] → ADP(3-) [cytosol] + hydron [cytosol] + nickel(2+) [periplasm] + hydrogenphosphate [cytosol]
   Genes: OKBOCJPD_00249

43. nickel (+2) transport in via permease (no H+)
   nickel(2+) [periplasm] → nickel(2+) [cytosol]
   Genes: OKBOCJPD_04315

44. manganese (Mn+2) transport out via proton antiport (periplasm)
   hydron [periplasm] + manganese(2+) [cytosol] → hydron [cytosol] + manganese(2+) [periplasm]
   Genes: OKBOCJPD_04208 or OKBOCJPD_02987

45. manganese transport in via permease (no H+)
   manganese(2+) [periplasm] → manganese(2+) [cytosol]
   Genes: OKBOCJPD_00678

46. phosphate reversible transport via symport (periplasm)
   hydron [periplasm] + hydrogenphosphate [periplasm] → hydron [cytosol] + hydrogenphosphate [cytosol]
   Genes: OKBOCJPD_00224 or OKBOCJPD_00224

47. nitrate transport in via nitrite antiport (periplasm)
   nitrite [cytosol] + nitrate [periplasm] → nitrite [periplasm] + nitrate [cytosol]
   Genes: OKBOCJPD_02535 or OKBOCJPD_02249

48. Enterochelin Esterase, EC 3.1.1
   enterobactin + 3 water → 3 N-(2,3-dihydroxybenzoyl)-L-serinate + 3 hydron  (cytosol)
   Genes: OKBOCJPD_03150
   Rhea 28018

49. Copper (Cu +1) ABC transporter (periplasm), EC 3.6.3.54
   ATP(4-) [cytosol] + copper(1+) [cytosol] + water [cytosol] → ADP(3-) [cytosol] + copper(1+) [periplasm] + hydron [cytosol] + hydrogenphosphate [cytosol]
   Genes: OKBOCJPD_03232

50. Mercury (Hg+2) ABC transporter (periplasm)
   ATP(4-) [cytosol] + water [cytosol] + mercury(2+) [cytosol] → ADP(3-) [cytosol] + hydron [cytosol] + mercury(2+) [periplasm] + hydrogenphosphate [cytosol]
   Genes: OKBOCJPD_00249

51. silver transport out via proton antiport
   silver(1+) [cytosol] + hydron [extracellular space] → silver(1+) [extracellular space] + hydron [cytosol]
   Genes: OKBOCJPD_03164 and OKBOCJPD_03162 and OKBOCJPD_03163 and OKBOCJPD_03161

52. ammonia reversible transport (periplasm)
   ammonium [periplasm] ⇌ ammonium [cytosol]
   Genes: OKBOCJPD_03266

53. phosphate transport via ABC system (uptake, periplasm), EC 3.6.3.27
   ATP(4-) [cytosol] + water [cytosol] + hydrogenphosphate [periplasm] → ADP(3-) [cytosol] + hydron [cytosol] + 2 hydrogenphosphate [cytosol]
   Genes: OKBOCJPD_04401 and OKBOCJPD_04399 and OKBOCJPD_04398 and OKBOCJPD_04400

54. tungstate transport via ABC system (periplasm), EC 3.6.3.55
   ATP(4-) [cytosol] + water [cytosol] + tungstate [periplasm] → ADP(3-) [cytosol] + hydron [cytosol] + hydrogenphosphate [cytosol] + tungstate [cytosol]
   Genes: OKBOCJPD_02975 and OKBOCJPD_02974 and OKBOCJPD_02976

55. molybdate transport via ABC system (periplasm), EC 3.6.3.29
   ATP(4-) [cytosol] + water [cytosol] + molybdate [periplasm] → ADP(3-) [cytosol] + hydron [cytosol] + molybdate [cytosol] + hydrogenphosphate [cytosol]
   Genes: (OKBOCJPD_02975 and OKBOCJPD_02974 and OKBOCJPD_02976) or (OKBOCJPD_01254 and OKBOCJPD_01253 and OKBOCJPD_01252 and OKBOCJPD_04206) or (OKBOCJPD_01251 and OKBOCJPD_01254 and OKBOCJPD_01253 and OKBOCJPD_01252)

56. Magnesium (Mg+2) ABC transporter (ubtake, periplasm), EC 3.6.3.2
   ATP(4-) [cytosol] + water [cytosol] + magnesium(2+) [periplasm] → ADP(3-) [cytosol] + hydron [cytosol] + magnesium(2+) [cytosol] + hydrogenphosphate [cytosol]
   Genes: OKBOCJPD_03873

57. magnesium (+2) transport in via diffusion
   magnesium(2+) [periplasm] → magnesium(2+) [cytosol]
   Genes: OKBOCJPD_04315

58. selenatenate transport via ABC system (periplasm)
   ATP(4-) [cytosol] + water [cytosol] + selenate [periplasm] → ADP(3-) [cytosol] + hydron [cytosol] + hydrogenphosphate [cytosol] + selenate [cytosol]
   Genes: (OKBOCJPD_01253 and OKBOCJPD_01254 and OKBOCJPD_01251 and OKBOCJPD_01252) or (OKBOCJPD_01253 and OKBOCJPD_01254 and OKBOCJPD_04206 and OKBOCJPD_01252)

59. selenate reductase
   menaquinol-8 + selenate → water + menaquinone-8 + selenite(2-)  (cytosol)
   Genes: OKBOCJPD_02105 and OKBOCJPD_02104 and OKBOCJPD_02106 and OKBOCJPD_02107
   Rhea 34939

60. chloride ion transport in via diffusion (periplasm)
   chloride [periplasm] → chloride [cytosol]
   Genes: OKBOCJPD_02102

61. phosphate export via facillated diffusion (periplasm)
   hydrogenphosphate [cytosol] → hydrogenphosphate [periplasm]
   Genes: OKBOCJPD_04103

62. aminoalkylphosphonate N-acetyltransferase
   acetyl-CoA(4-) + (aminomethyl)phosphonate(1-) → (acetamidomethyl)phosphonate(1-) + coenzyme A(4-)  (cytosol)
   Genes: OKBOCJPD_04026
   Rhea 51428

63. selenite ABC transporter (periplasm)
   ATP(4-) [cytosol] + water [cytosol] + selenite(2-) [periplasm] → ADP(3-) [cytosol] + hydron [cytosol] + hydrogenphosphate [cytosol] + selenite(2-) [cytosol]
   Genes: (OKBOCJPD_01253 and OKBOCJPD_01254 and OKBOCJPD_01251 and OKBOCJPD_01252) or (OKBOCJPD_01253 and OKBOCJPD_01254 and OKBOCJPD_04206 and OKBOCJPD_01252)

64. o2 transport via diffusion (periplasm)
   dioxygen [periplasm] ⇌ dioxygen [cytosol]
   Genes: none (spontaneous)

65. Hydrogen sulfide oxidation
   hydrogen sulfide + 2 dioxygen → 2 hydron + sulfate  (cytosol)

66. NO transport (diffusion)
   nitric oxide [periplasm] ⇌ nitric oxide [cytosol]
   Genes: none (spontaneous)

67. nitrious oxide transport (diffusion)
   dinitrogen oxide [periplasm] ⇌ dinitrogen oxide [cytosol]
   Genes: none (spontaneous)

68. SO2 transport via diffusion (periplasm)
   sulfur dioxide [periplasm] ⇌ sulfur dioxide [cytosol]
   Genes: none (spontaneous)